Pathway: Pantothenate and CoA biosynthesis - Marinobacter sp. CA1
KEGG pathway maca00770
Organism: Marinobacter sp. CA1 (Prokaryotes > Bacteria > other Gammaproteobacteria > Marinobacter)
Genes are placed on KEGG's reference pathway by orthology. The organism may not use every step.
Only part of this genome's gene assignments is listed here.
Class: Metabolism > Metabolism of cofactors and vitamins

Reactions:
3-Methyl-2-oxobutanoic acid => 2-Dehydropantoate. 5,10-Methylenetetrahydrofolate + 3-Methyl-2-oxobutanoic acid + H2O <=> Tetrahydrofolate + 2-Dehydropantoate (R01226, EC 2.1.2.11). Catalysed by 3-methyl-2-oxobutanoate hydroxymethyltransferase: panB (J2887_12560), panB (J2887_18330).
Pantetheine 4'-phosphate <=> Dephospho-CoA. ATP + Pantetheine 4'-phosphate <=> Diphosphate + Dephospho-CoA (R03035, EC 2.7.7.3). Catalysed by pantetheine-phosphate adenylyltransferase: coaD (J2887_01990).
Pantetheine 4'-phosphate <=> Dephospho-CoA. Dephospho-CoA + H2O <=> Pantetheine 4'-phosphate + AMP (R03036, EC 3.6.1.9). Catalysed by nucleoside triphosphate diphosphatase: mazG (J2887_15800).
Pyruvate => (S)-2-Acetolactate. (S)-2-Acetolactate + CO2 <=> 2 Pyruvate (R00226, EC 2.2.1.6). Catalysed by acetolactate synthase I/III small subunit: ilvN (J2887_16940); acetolactate synthase II small subunit: ilvM (J2887_15355).
(S)-2-Acetolactate => (R)-2,3-Dihydroxy-3-methylbutanoate. (R)-2,3-Dihydroxy-3-methylbutanoate + NADP+ <=> (S)-2-Acetolactate + NADPH + H+ (R04439, EC 1.1.1.86). Catalysed by ketol-acid reductoisomerase: ilvC (J2887_16935).
(R)-2,3-Dihydroxy-3-methylbutanoate => 3-Methyl-2-oxobutanoic acid. (R)-2,3-Dihydroxy-3-methylbutanoate <=> 3-Methyl-2-oxobutanoic acid + H2O (R04441, EC 4.2.1.9). Catalysed by dihydroxy-acid dehydratase: ilvD (J2887_16625).

Modules complete in this genome:
Valine/isoleucine biosynthesis, pyruvate => valine / 2-oxobutanoate => isoleucine (M00019)
Coenzyme A biosynthesis, pantothenate => CoA (M00120)
